AGORA2 Ruminococcus nov ERR2230055: Starch and sucrose metabolism
Organism: Ruminococcus nov ERR2230055
11 reactions and 12 genes.

- Maltose + maltotriose → D-glucose + Maltotetraose in the cytosol. Amylomaltase (maltotriose) (EC 2.4.1.25), encoded by ERR2230055.contigs.RAST.CDS.1554.
- H2O + alpha-Methyl-D-glucoside ⇌ D-glucose + methanol in the cytosol. beta-glucosidase (methyl-alpha-D-glucoside) (EC 3.2.1.21), encoded by ERR2230055.contigs.RAST.CDS.1614 or ERR2230055.contigs.RAST.CDS.279 or ERR2230055.contigs.RAST.CDS.3019 or ERR2230055.contigs.RAST.CDS.74.
- H2O + beta-Methylglucoside ⇌ D-glucose + methanol in the cytosol. beta-glucosidase (EC 3.2.1.21), encoded by ERR2230055.contigs.RAST.CDS.1614 or ERR2230055.contigs.RAST.CDS.74 or ERR2230055.contigs.RAST.CDS.279 or ERR2230055.contigs.RAST.CDS.3019.
- Maltose + Maltotetraose → D-glucose + maltopentaose in the cytosol. Amylomaltase (maltotetraose) (EC 2.4.1.25), encoded by ERR2230055.contigs.RAST.CDS.1554.
- Maltose + maltopentaose → D-glucose + Maltohexaose in the cytosol. Amylomaltase (maltopentaose) (EC 2.4.1.25), encoded by ERR2230055.contigs.RAST.CDS.1554.
- Maltose + Maltohexaose → D-glucose + maltoheptaose in the cytosol. Amylomaltase (maltohexaose) (EC 2.4.1.25), encoded by ERR2230055.contigs.RAST.CDS.1554.
- cellobiose + H2O → 2 D-glucose in the cytosol. 1,4-beta-D-Glucan glucohydrolase (EC 3.2.1.21), encoded by ERR2230055.contigs.RAST.CDS.1614 or ERR2230055.contigs.RAST.CDS.3019 or ERR2230055.contigs.RAST.CDS.279 or ERR2230055.contigs.RAST.CDS.74.
- H2O + Sucrose 6-phosphate → D-Fructose + D-Glucose 6-phosphate in the cytosol. beta-fructofuranosidase (EC 3.2.1.26), encoded by ERR2230055.contigs.RAST.CDS.1301.
- ADP alpha-D-glucoside(2-) → ADP + Glycogen + H+ in the cytosol. glycogen synthase (ADPGlc) (EC 2.4.1.21), encoded by ERR2230055.contigs.RAST.CDS.803 or ERR2230055.contigs.RAST.CDS.2546.
- Glycogen + phosphate → D-Glucose 1-phosphate in the cytosol. glycogen phosphorylase, encoded by ERR2230055.contigs.RAST.CDS.1163 or ERR2230055.contigs.RAST.CDS.2195.
- H2O + Maltose → 2 D-glucose in the cytosol. Alpha-Glucosidase (EC 3.2.1.20), encoded by ERR2230055.contigs.RAST.CDS.1302 or ERR2230055.contigs.RAST.CDS.1316.

Genes: ERR2230055.contigs.RAST.CDS.1554, ERR2230055.contigs.RAST.CDS.1614, ERR2230055.contigs.RAST.CDS.3019, ERR2230055.contigs.RAST.CDS.279, ERR2230055.contigs.RAST.CDS.74, ERR2230055.contigs.RAST.CDS.1301, ERR2230055.contigs.RAST.CDS.1163, ERR2230055.contigs.RAST.CDS.2195, ERR2230055.contigs.RAST.CDS.803, ERR2230055.contigs.RAST.CDS.2546, ERR2230055.contigs.RAST.CDS.1302, ERR2230055.contigs.RAST.CDS.1316